One subsystem of AGORA2 Escherichia coli FDA517, a genome-scale metabolic model of Escherichia coli FDA517, version 2.01: 33 reactions and 58 genes.

- Glycitol + NADP+ <=> Aldose + H+ + NADPH in the cytosol. Alditol:NADP+ 1-oxidoreductase, encoded by WP_001186359.1.
- Glycitol + NAD+ <=> Aldose + H+ + NADH in the cytosol. Alditol:NAD+ 1-oxidoreductase, encoded by WP_001186359.1.
- NADP+ + D-glucitol <=> D-glucose + H+ + NADPH in the cytosol. alpha-D-Glucose:NADP+ 1-oxidoreductase, encoded by WP_001186359.1.
- D-glucose <=> D-Fructose in the cytosol. xylose isomerase (EC 5.3.1.5), encoded by (ECFDA517_RS24895 or WP_001149589.1) or (ECFDA517_RS27600 or WP_000789986.1).
- beta-D-Fructose 2-phosphate + H2O <=> D-Fructose + H+ + phosphate in the cytosol. D-Fructose 2-phosphate phosphatase, encoded by WP_001302045.1.
- ATP + D-Fructose => ADP + D-Fructose 6-phosphate + H+ in the cytosol. Hexokinase (D-Fructose:ATP) (EC 2.7.1.1, 2.7.1.4), no gene assigned.
- ADP + D-Fructose 6-phosphate <=> AMP + D-Fructose 1,6-bisphosphate + H+ in the cytosol. ADP:D-fructose-6-phosphate 1-phosphotransferase, encoded by ECFDA517_RS26155 or WP_000621641.1 or WP_001300603.1.
- D-Mannitol 1-phosphate + NAD+ <=> D-Fructose 6-phosphate + H+ + NADH in the cytosol. mannitol-1-phosphate 5-dehydrogenase (EC 1.1.1.17), encoded by (WP_071525045.1 or WP_000645404.1 or ECFDA517_RS25045) or (ECFDA517_RS25045 or WP_071525045.1 or WP_000645404.1).
- D-Mannose 6-phosphate <=> D-Fructose 6-phosphate in the cytosol. Mannose-6-Phosphate Isomerase (EC 5.3.1.8), encoded by ECFDA517_RS16140 or ECFDA517_RS13195 or ECFDA517_RS16050 or WP_001170658.1.
- NAD+ + D-Sorbitol 6-phosphate <=> D-Fructose 6-phosphate + H+ + NADH in the cytosol. sorbitol-6-phosphate dehydrogenase (EC 1.1.1.140), encoded by (ECFDA517_RS27575 or ECFDA517_RS20195 or WP_001195421.1) or (ECFDA517_RS27575 or ECFDA517_RS20195 or WP_001195421.1).
- ATP + D-Fructose => ADP + D-Fructose 1-phosphate + H+ in the cytosol. Ketohexokinase (EC 2.7.1.3), encoded by ECFDA517_RS27325.
- D-Fructose 1-phosphate <=> Dihydroxyacetone phosphate + D-Glyceraldehyde in the cytosol. D-Fructose 1-Phosphate D-Glyceraldehyde-3-Phosphate-Lyase (EC 4.1.2.13), encoded by (ECFDA517_RS32140 or ECFDA517_RS21435) or WP_000440775.1.
- L-Fuculose 1-phosphate <=> Dihydroxyacetone phosphate + (S)-lactaldehyde in the cytosol. L-fuculose 1-phosphate aldolase (EC 4.1.2.17), encoded by ECFDA517_RS20700 or ECFDA517_RS22510.
- L-Rhamnulose 1-phosphate <=> Dihydroxyacetone phosphate + (S)-lactaldehyde in the cytosol. Rhamnulose-1-phosphate aldolase (EC 4.1.2.19), encoded by ECFDA517_RS26920 or WP_001179721.1.
- ATP + D-Glyceraldehyde => ADP + Glyceraldehyde 3-phosphate + H+ in the cytosol. Triokinase (EC 2.7.1.28), encoded by WP_000706350.1 or ECFDA517_RS04220 or WP_001301934.1.
- 2-(alpha-D-Mannosyl)-3-phosphoglycerate + H2O <=> H+ + 2(alpha-D-Mannosyl)-D-glycerate + phosphate in the cytosol. alpha-D-mannosyl-3-phosphoglycerate phosphohydrolase, encoded by WP_001303848.1.
- ATP + Erythritol <=> ADP + D-Erythritol 4-phosphate in the cytosol. ATP:erythritol 4-phosphotransferase, encoded by ECFDA517_RS27050 or WP_000136788.1.
- beta-D-fructofuranose 2,6-bisphosphate(4-) + H2O => D-Fructose 6-phosphate + phosphate in the cytosol. Fructose-2, 6-Bisphosphate 2-Phosphatase (EC 3.1.3.46), encoded by ECFDA517_RS04015.
- L-fucose <=> L-fuculose in the cytosol. L-fucose isomerase (EC 5.3.1.25), encoded by ECFDA517_RS20710 or WP_001033899.1.
- ATP + L-fuculose => ADP + L-Fuculose 1-phosphate + H+ in the cytosol. L-fuculokinase (EC 2.7.1.51), encoded by ECFDA517_RS20715 or WP_000808389.1.
- ATP + L-fucose => ADP + L-Fucose 1-phosphate + H+ in the cytosol. Fucokinase (EC 2.7.1.52), encoded by WP_000091263.1 or ECFDA517_RS17245.
- ATP + D-Mannose => ADP + H+ + D-Mannose 6-phosphate in the cytosol. Hexokinase (D-Mannose:ATP) (EC 2.7.1.1, 2.7.1.7), no gene assigned.
- D-Mannose 1-phosphate <=> D-Mannose 6-phosphate in the cytosol. Phosphomannomutase (EC 5.4.2.8), encoded by ECFDA517_RS16135 or ECFDA517_RS16045.
- GDP + H+ + D-Mannose 1-phosphate => GDP-alpha-D-mannose(2-) + phosphate in the cytosol. Mannose-1-Phosphate Guanylyltransferase (GDP) (EC 2.7.7.22), encoded by (ECFDA517_RS16050 or ECFDA517_RS16140) or (ECFDA517_RS16050 or ECFDA517_RS16140).
- GDP-alpha-D-mannose(2-) => GDP-4-dehydro-6-deoxy-alpha-D-mannose(2-) + H2O in the cytosol. GDP-D-Mannose Dehydratase (EC 4.2.1.47), encoded by WP_000048190.1 or ECFDA517_RS16065 or ECFDA517_RS16160 or WP_000169624.1.
- GDP-4-dehydro-6-deoxy-alpha-D-mannose(2-) + H+ + NADPH => GDP-L-fucose(2-) + NADP+ in the cytosol. GDP-L-Fucose Synthase (EC 1.1.1.271), encoded by ECFDA517_RS16155 or ECFDA517_RS16060.
- H2O + mannotriose (beta-1,4) <=> D-Galactose + Melibiose in the cytosol. Alpha-galactosidase (EC 3.2.1.22), encoded by ECFDA517_RS28185.
- H2O + D-Mannitol 1-phosphate => D-Mannitol + phosphate in the cytosol. mannitol 1 phosphatase, encoded by ECFDA517_RS07580.
- L-Rhamnose <=> L-Rhamnulose in the cytosol. L-rhamnose isomerase (EC 5.3.1.14), encoded by (ECFDA517_RS26925 or WP_001301857.1) or (WP_001301857.1 or ECFDA517_RS26925).
- ATP + L-Rhamnulose => ADP + H+ + L-Rhamnulose 1-phosphate in the cytosol. rhamnulokinase (EC 2.7.1.5), encoded by WP_000144081.1 or ECFDA517_RS26930.
- H2O + NAD+ + Salicylaldehyde <=> 2 H+ + NADH + Salicylic acid, o-Hydroxybenzoic acid in the cytosol. salicylaldehyde:NAD+ oxidoreductase, encoded by WP_000799956.1 or ECFDA517_RS23970.
- NADPH + L-Sorbose 1-phosphate <=> NADP+ + D-Sorbitol 6-phosphate in the cytosol. L-sorbose 1-phosphate reductase (EC 1.1.1.-), encoded by ECFDA517_RS27550 or WP_000858545.1.
- NADP+ + xylitol <=> H+ + NADPH + aldehydo-D-xylose in the cytosol. Xylitol:NADP+ oxidoreductase (EC 1.1.1.179), encoded by WP_001186359.1.

Subsystem: Fructose and mannose metabolism